iTM686_sbml3 (SystemsBioinformatics/cbmpy): Nitrogen metabolism
Organism: Synechocystis sp. PCC 6803
12 reactions and 13 genes.

1. Carbamate kinase, EC 2.7.2.2
   ATP + CO2 + Ammonium => ADP + 2 H+ + Carbamoyl phosphate  (cytosol)
   Genes: sll0573

2. glycine cleavage system, cytosol, EC 2.1.2.10
   NADH + CO2 + Ammonium + 5,10-Methylenetetrahydrofolate => NAD+ + 5,6,7,8-Tetrahydrofolate + Glycine  (cytosol)
   Genes: sll0171

3. ferredoxin-nitrate reductase, EC 1.7.7.2
   2 H+ + 2 Reduced ferredoxin + Nitrate => H2O + 2 Oxidized ferredoxin + Nitric acid  (cytosol)
   Genes: sll1454

4. Ferredoxin-Nitrite Reductase, EC 1.7.7.1
   8 H+ + 6 Reduced ferredoxin + Nitric acid => 2 H2O + Ammonium + 6 Oxidized ferredoxin  (cytosol)
   Genes: slr0898

5. Cyanate aminohydrolase, EC 1.3.1.83
   3 H+ + Bicarbonate + Cyanate => 2 CO2 + Ammonium  (cytosol)
   Genes: slr0899

6. L-asparaginase, EC 3.5.1.1
   H2O + L-Asparagine => L-Aspartate + Ammonium  (cytosol)
   Genes: sll0422

7. asparagine synthase (glutamine-hydrolysing), EC 6.3.5.4
   ATP + H2O + L-Glutamine + L-Aspartate => H+ + Diphosphate + L-Glutamate + AMP + L-Asparagine  (cytosol)

8. glutamate dehydrogenase (NADP), EC 1.4.1.4
   H2O + NADP+ + L-Glutamate <=> H+ + NADPH + 2-Oxoglutarate + Ammonium  (cytosol)
   Genes: slr0710

9. L-glutamate_ferredoxin oxidoreductase, EC 1.4.7.1
   2 H+ + 2-Oxoglutarate + L-Glutamine + 2 Reduced ferredoxin => 2 L-Glutamate + 2 Oxidized ferredoxin  (cytosol)
   Genes: sll1499

10. glutamine synthetase, EC 6.3.1.2
   ATP + L-Glutamate + Ammonium => ADP + H+ + Phosphate + L-Glutamine  (cytosol)
   Genes: (slr0288) or (slr1756)

11. glutaminase, EC 3.5.1.2
   H2O + L-Glutamine => L-Glutamate + Ammonium  (cytosol)
   Genes: slr2079

12. glutamate synthase (NADH2), EC 1.4.1.14
   H+ + NADH + 2-Oxoglutarate + L-Glutamine => NAD+ + 2 L-Glutamate  (cytosol)
   Genes: sll1502 and sll1027

Genes: sll0422, slr0710, sll0573, slr2079, slr0898, sll0171, sll1454, slr0899, slr0288, slr1756, sll1499, sll1502, sll1027